One subsystem of tarmod2 (hongzhonglu/AlphaGEM), a genome-scale metabolic model of Saccharomyces cerevisiae S288C: 30 reactions.

- phosphatidate (1-16:0, 2-16:1) [erm] ⇌ phosphatidate (1-16:0, 2-16:1) [mitochondrial membrane]. phosphatidate (1-16:0, 2-16:1) transport, ER membrane-mitochondrial membrane, no gene assigned.
- phosphatidate (1-16:1, 2-16:1) [erm] ⇌ phosphatidate (1-16:1, 2-16:1) [mitochondrial membrane]. phosphatidate (1-16:1, 2-16:1) transport, ER membrane-mitochondrial membrane, no gene assigned.
- phosphatidate (1-18:0, 2-16:1) [erm] ⇌ phosphatidate (1-18:0, 2-16:1) [mitochondrial membrane]. phosphatidate (1-18:0, 2-16:1) transport, ER membrane-mitochondrial membrane, no gene assigned.
- phosphatidate (1-18:1, 2-16:1) [erm] ⇌ phosphatidate (1-18:1, 2-16:1) [mitochondrial membrane]. phosphatidate (1-18:1, 2-16:1) transport, ER membrane-mitochondrial membrane, no gene assigned.
- phosphatidate (1-16:0, 2-18:1) [erm] ⇌ phosphatidate (1-16:0, 2-18:1) [mitochondrial membrane]. phosphatidate (1-16:0, 2-18:1) transport, ER membrane-mitochondrial membrane, no gene assigned.
- phosphatidate (1-16:1, 2-18:1) [erm] ⇌ phosphatidate (1-16:1, 2-18:1) [mitochondrial membrane]. phosphatidate (1-16:1, 2-18:1) transport, ER membrane-mitochondrial membrane, no gene assigned.
- phosphatidyl-L-serine (1-16:0, 2-16:1) [erm] ⇌ phosphatidyl-L-serine (1-16:0, 2-16:1) [mitochondrial membrane]. phosphatidyl-L-serine (1-16:0, 2-16:1) transport, ER membrane-mitochondrial membrane, no gene assigned.
- phosphatidyl-L-serine (1-16:1, 2-16:1) [erm] ⇌ phosphatidyl-L-serine (1-16:1, 2-16:1) [mitochondrial membrane]. phosphatidyl-L-serine (1-16:1, 2-16:1) transport, ER membrane-mitochondrial membrane, no gene assigned.
- phosphatidyl-L-serine (1-18:0, 2-16:1) [erm] ⇌ phosphatidyl-L-serine (1-18:0, 2-16:1) [mitochondrial membrane]. phosphatidyl-L-serine (1-18:0, 2-16:1) transport, ER membrane-mitochondrial membrane, no gene assigned.
- phosphatidyl-L-serine (1-18:1, 2-16:1) [erm] ⇌ phosphatidyl-L-serine (1-18:1, 2-16:1) [mitochondrial membrane]. phosphatidyl-L-serine (1-18:1, 2-16:1) transport, ER membrane-mitochondrial membrane, no gene assigned.
- phosphatidyl-L-serine (1-16:0, 2-18:1) [erm] ⇌ phosphatidyl-L-serine (1-16:0, 2-18:1) [mitochondrial membrane]. phosphatidyl-L-serine (1-16:0, 2-18:1) transport, ER membrane-mitochondrial membrane, no gene assigned.
- phosphatidyl-L-serine (1-16:1, 2-18:1) [erm] ⇌ phosphatidyl-L-serine (1-16:1, 2-18:1) [mitochondrial membrane]. phosphatidyl-L-serine (1-16:1, 2-18:1) transport, ER membrane-mitochondrial membrane, no gene assigned.
- phosphatidyl-L-serine (1-18:0, 2-18:1) [erm] ⇌ phosphatidyl-L-serine (1-18:0, 2-18:1) [mitochondrial membrane]. phosphatidyl-L-serine (1-18:0, 2-18:1) transport, ER membrane-mitochondrial membrane, no gene assigned.
- phosphatidyl-L-serine (1-18:1, 2-18:1) [erm] ⇌ phosphatidyl-L-serine (1-18:1, 2-18:1) [mitochondrial membrane]. phosphatidyl-L-serine (1-18:1, 2-18:1) transport, ER membrane-mitochondrial membrane, no gene assigned.
- phosphatidylethanolamine (1-16:0, 2-16:1) [mitochondrial membrane] ⇌ phosphatidylethanolamine (1-16:0, 2-16:1) [erm]. phosphatidylethanolamine (1-16:0, 2-16:1) transport, mitochondrial membrane-ER membrane, no gene assigned.
- phosphatidylethanolamine (1-16:1, 2-16:1) [mitochondrial membrane] ⇌ phosphatidylethanolamine (1-16:1, 2-16:1) [erm]. phosphatidylethanolamine (1-16:1, 2-16:1) transport, mitochondrial membrane-ER membrane, no gene assigned.
- phosphatidylethanolamine (1-18:0, 2-16:1) [mitochondrial membrane] ⇌ phosphatidylethanolamine (1-18:0, 2-16:1) [erm]. phosphatidylethanolamine (1-18:0, 2-16:1) transport, mitochondrial membrane-ER membrane, no gene assigned.
- phosphatidylethanolamine (1-18:1, 2-16:1) [mitochondrial membrane] ⇌ phosphatidylethanolamine (1-18:1, 2-16:1) [erm]. phosphatidylethanolamine (1-18:1, 2-16:1) transport, mitochondrial membrane-ER membrane, no gene assigned.
- phosphatidylethanolamine (1-16:0, 2-18:1) [mitochondrial membrane] ⇌ phosphatidylethanolamine (1-16:0, 2-18:1) [erm]. phosphatidylethanolamine (1-16:0, 2-18:1) transport, mitochondrial membrane-ER membrane, no gene assigned.
- phosphatidylethanolamine (1-16:1, 2-18:1) [mitochondrial membrane] ⇌ phosphatidylethanolamine (1-16:1, 2-18:1) [erm]. phosphatidylethanolamine (1-16:1, 2-18:1) transport, mitochondrial membrane-ER membrane, no gene assigned.
- phosphatidylethanolamine (1-18:0, 2-18:1) [mitochondrial membrane] ⇌ phosphatidylethanolamine (1-18:0, 2-18:1) [erm]. phosphatidylethanolamine (1-18:0, 2-18:1) transport, mitochondrial membrane-ER membrane, no gene assigned.
- phosphatidylethanolamine (1-18:1, 2-18:1) [mitochondrial membrane] ⇌ phosphatidylethanolamine (1-18:1, 2-18:1) [erm]. phosphatidylethanolamine (1-18:1, 2-18:1) transport, mitochondrial membrane-ER membrane, no gene assigned.
- phosphatidylcholine (1-16:0, 2-16:1) [erm] ⇌ phosphatidylcholine (1-16:0, 2-16:1) [mitochondrial membrane]. phosphatidylcholine (1-16:0, 2-16:1) transport, ER membrane-mitochondrial membrane, no gene assigned.
- phosphatidylcholine (1-16:1, 2-16:1) [erm] ⇌ phosphatidylcholine (1-16:1, 2-16:1) [mitochondrial membrane]. phosphatidylcholine (1-16:1, 2-16:1) transport, ER membrane-mitochondrial membrane, no gene assigned.
- phosphatidylcholine (1-18:0, 2-16:1) [erm] ⇌ phosphatidylcholine (1-18:0, 2-16:1) [mitochondrial membrane]. phosphatidylcholine (1-18:0, 2-16:1) transport, ER membrane-mitochondrial membrane, no gene assigned.
- phosphatidylcholine (1-18:1, 2-16:1) [erm] ⇌ phosphatidylcholine (1-18:1, 2-16:1) [mitochondrial membrane]. phosphatidylcholine (1-18:1, 2-16:1) transport, ER membrane-mitochondrial membrane, no gene assigned.
- phosphatidylcholine (1-16:0, 2-18:1) [erm] ⇌ phosphatidylcholine (1-16:0, 2-18:1) [mitochondrial membrane]. phosphatidylcholine (1-16:0, 2-18:1) transport, ER membrane-mitochondrial membrane, no gene assigned.
- phosphatidylcholine (1-16:1, 2-18:1) [erm] ⇌ phosphatidylcholine (1-16:1, 2-18:1) [mitochondrial membrane]. phosphatidylcholine (1-16:1, 2-18:1) transport, ER membrane-mitochondrial membrane, no gene assigned.
- phosphatidylcholine (1-18:0, 2-18:1) [erm] ⇌ phosphatidylcholine (1-18:0, 2-18:1) [mitochondrial membrane]. phosphatidylcholine (1-18:0, 2-18:1) transport, ER membrane-mitochondrial membrane, no gene assigned.
- phosphatidylcholine (1-18:1, 2-18:1) [erm] ⇌ phosphatidylcholine (1-18:1, 2-18:1) [mitochondrial membrane]. phosphatidylcholine (1-18:1, 2-18:1) transport, ER membrane-mitochondrial membrane, no gene assigned.

Subsystem: Transport [erm, mm]